One subsystem of agita_genomic (mishakula-group/Dechloromonas_agitata_GSM), a genome-scale metabolic model of an organism or community that the file does not name: 66 reactions and 17 genes.

1. 2-phospho-D-glycerate hydro-lyase (phosphoenolpyruvate-forming), EC 4.2.1.11
   2-Phospho-D-glycerate-c0 <-> H2O-c0 + Phosphoenolpyruvate-c0  (cytosol)
   Genes: NZ_KI912532_1_2787620_2786340

2. 2,3-bisphospho-D-glycerate 2-phosphohydrolase, EC 5.4.2.11, 3.1.3.13
   H2O-c0 + DPG-c0 -> Phosphate-c0 + 2 H+-c0 + 3-Phosphoglycerate-c0  (cytosol)

3. ATP:3-phospho-D-glycerate 1-phosphotransferase, EC 2.7.2.3
   ATP-c0 + 3-Phosphoglycerate-c0 <-> ADP-c0 + 1,3-Bisphospho-D-glycerate-c0  (cytosol)
   Genes: NZ_KI912532_1_319259_320434

4. D-glyceraldehyde-3-phosphate:NAD+ oxidoreductase (phosphorylating), EC 1.2.1.12
   Phosphate-c0 + NAD-c0 + Glyceraldehyde3-phosphate-c0 <-> H+-c0 + NADH-c0 + 1,3-Bisphospho-D-glycerate-c0  (cytosol)
   Genes: NZ_KI912532_1_317115_318125 or NZ_KI912532_1_318216_319217

5. ATP:pyruvate 2-O-phosphotransferase, EC 2.7.1.40
   H+-c0 + ADP-c0 + Phosphoenolpyruvate-c0 -> Pyruvate-c0 + ATP-c0  (cytosol)
   Genes: NZ_KI912532_1_320533_321948

6. ATP:D-glucose 6-phosphotransferase, EC 2.7.1.1, 2.7.1.2
   D-Glucose-c0 + ATP-c0 -> H+-c0 + ADP-c0 + D-glucose-6-phosphate-c0  (cytosol)
   Genes: NZ_KI912532_1_1518176_1517277

7. ATP:acetate phosphotransferase, EC 2.7.2.15, 2.7.2.1
   ATP-c0 + Acetate-c0 <-> ADP-c0 + Acetylphosphate-c0  (cytosol)
   Genes: NZ_KI912532_1_1583957_1585129 or NZ_KI912532_1_1933116_1931956 or NZ_KI912532_1_2188128_2186944

8. D-glucose-6-phosphate aldose-ketose-isomerase, EC 5.3.1.9
   D-glucose-6-phosphate-c0 <-> D-fructose-6-phosphate  (cytosol)
   Genes: NZ_KI912532_1_1506005_1504437

9. D-Fructose 6-phosphate:D-glyceraldehyde-3-phosphate glycolaldehyde transferase, EC 2.2.1.1
   D-fructose-6-phosphate + Glyceraldehyde3-phosphate-c0 <-> D-Xylulose5-phosphate-c0 + D-Erythrose4-phosphate-c0  (cytosol)
   Genes: NZ_KI912532_1_315123_317075

10. sedoheptulose-7-phosphate:D-glyceraldehyde-3-phosphate glyceronetransferase, EC 2.2.1.2
   Glyceraldehyde3-phosphate-c0 + Sedoheptulose7-phosphate-c0 <-> D-fructose-6-phosphate + D-Erythrose4-phosphate-c0  (cytosol)

11. beta-D-Glucose 6-phosphate ketol-isomerase, EC 5.3.1.9
   beta-D-Glucose 6-phosphate-c0 <-> D-fructose-6-phosphate  (cytosol)
   Genes: NZ_KI912532_1_1506005_1504437

12. beta-D-Fructose 6-phosphate:D-glyceraldehyde-3-phosphate glycolaldehyde transferase, EC 2.2.1.1
   Glyceraldehyde3-phosphate-c0 + beta-D-Fructose 6-phosphate-c0 <-> D-Xylulose5-phosphate-c0 + D-Erythrose4-phosphate-c0  (cytosol)
   Genes: NZ_KI912532_1_315123_317075

13. D-Ribulose-5-phosphate 3-epimerase, EC 5.1.3.1
   D-Ribulose5-phosphate-c0 <-> D-Xylulose5-phosphate-c0  (cytosol)
   Genes: NZ_KI912532_1_1704640_1705329

14. Sedoheptulose-7-phosphate:D-glyceraldehyde-3-phosphate glycolaldehyde transferase, EC 2.2.1.1
   Glyceraldehyde3-phosphate-c0 + Sedoheptulose7-phosphate-c0 <-> ribose-5-phosphate + D-Xylulose5-phosphate-c0  (cytosol)
   Genes: NZ_KI912532_1_315123_317075

15. D-ribose-5-phosphate aldose-ketose-isomerase, EC 5.3.1.6
   ribose-5-phosphate <-> D-Ribulose5-phosphate-c0  (cytosol)
   Genes: NZ_KI912532_1_293822_293160

16. D-ribose-5-phosphate aldose-ketose-isomerase, EC 5.3.1.6
   alpha-D-Ribose 5-phosphate-c0 <-> D-Ribulose5-phosphate-c0  (cytosol)
   Genes: NZ_KI912532_1_293822_293160

17. sedoheptulose-7-phosphate:D-glyceraldehyde-3-phosphate glycolaldehydetransferase, EC 2.2.1.1
   ribose-5-phosphate + Aminofructose 6-phosphate <-> Sedoheptulose7-phosphate-c0 + Iminoerythrose 4-phosphate  (cytosol)
   Genes: NZ_KI912532_1_315123_317075

18. sedoheptulose-7-phosphate:D-glyceraldehyde-3-phosphate glycolaldehydetransferase, EC 2.2.1.1
   Aminofructose 6-phosphate + alpha-D-Ribose 5-phosphate-c0 <-> Sedoheptulose7-phosphate-c0 + Iminoerythrose 4-phosphate  (cytosol)
   Genes: NZ_KI912532_1_315123_317075

19. D-Sedoheptulose-7-phosphate:thiamin diphosphate glycolaldehydetransferase, EC 2.2.1.1
   TPP-c0 + Sedoheptulose7-phosphate-c0 <-> ribose-5-phosphate + 2-(1,2-Dihydroxyethyl)-TPP  (cytosol)
   Genes: NZ_KI912532_1_315123_317075

20. D-xylulose-5-phosphate:thiamin diphosphate glycolaldehydetransferase, EC 2.2.1.1
   TPP-c0 + D-Xylulose5-phosphate-c0 <-> Glyceraldehyde3-phosphate-c0 + 2-(1,2-Dihydroxyethyl)-TPP  (cytosol)
   Genes: NZ_KI912532_1_315123_317075

21. D-Sedoheptulose-7-phosphate:thiamin diphosphate glycolaldehydetransferase, EC 2.2.1.1
   TPP-c0 + Sedoheptulose7-phosphate-c0 <-> 2-(1,2-Dihydroxyethyl)-TPP + alpha-D-Ribose 5-phosphate-c0  (cytosol)
   Genes: NZ_KI912532_1_315123_317075

22. Sedoheptulose-7-phosphate:D-glyceraldehyde-3-phosphate glycolaldehyde transferase, EC 2.2.1.1
   Glyceraldehyde3-phosphate-c0 + Sedoheptulose7-phosphate-c0 <-> D-Xylulose5-phosphate-c0 + alpha-D-Ribose 5-phosphate-c0  (cytosol)
   Genes: NZ_KI912532_1_315123_317075

23. alpha-D-Glucose 6-phosphate ketol-isomerase, EC 5.3.1.9
   D-glucose-6-phosphate-c0 <-> beta-D-Glucose 6-phosphate-c0  (cytosol)
   Genes: NZ_KI912532_1_1506005_1504437

24. GTP:pyruvate 2-O-phosphotransferase, EC 2.7.1.40
   H+-c0 + Phosphoenolpyruvate-c0 + GDP-c0 -> Pyruvate-c0 + GTP-c0  (cytosol)
   Genes: NZ_KI912532_1_320533_321948

25. (S)-Lactate:NAD+ oxidoreductase, EC 1.1.1.27
   NAD-c0 + L-Lactate-c0 <-> H+-c0 + Pyruvate-c0 + NADH-c0  (cytosol)
   Genes: NZ_KI912532_1_242285_241002 or NZ_KI912532_1_2825652_2827037

26. CTP:pyruvate 2-O-phosphotransferase, EC 2.7.1.40
   H+-c0 + Phosphoenolpyruvate-c0 + CDP-c0 -> Pyruvate-c0 + CTP-c0  (cytosol)
   Genes: NZ_KI912532_1_320533_321948

27. UTP:pyruvate 2-O-phosphotransferase, EC 2.7.1.40
   H+-c0 + UDP-c0 + Phosphoenolpyruvate-c0 -> Pyruvate-c0 + UTP-c0  (cytosol)
   Genes: NZ_KI912532_1_320533_321948

28. ITP:pyruvate 2-O-phosphotransferase, EC 2.7.1.40
   H+-c0 + Phosphoenolpyruvate-c0 + IDP-c0 -> Pyruvate-c0 + ITP-c0  (cytosol)
   Genes: NZ_KI912532_1_320533_321948

29. ITP:D-glucose 6-phosphotransferase, EC 2.7.1.1, 2.7.1.2
   D-Glucose-c0 + ITP-c0 -> H+-c0 + D-glucose-6-phosphate-c0 + IDP-c0  (cytosol)
   Genes: NZ_KI912532_1_1518176_1517277

30. dATP:pyruvate 2-O-phosphotransferase, EC 2.7.1.40
   H+-c0 + Phosphoenolpyruvate-c0 + dADP-c0 -> Pyruvate-c0 + dATP-c0  (cytosol)
   Genes: NZ_KI912532_1_320533_321948

31. dATP:D-glucose 6-phosphotransferase, EC 2.7.1.1, 2.7.1.2
   D-Glucose-c0 + dATP-c0 -> H+-c0 + D-glucose-6-phosphate-c0 + dADP-c0  (cytosol)
   Genes: NZ_KI912532_1_1518176_1517277

32. dGTP:pyruvate 2-O-phosphotransferase, EC 2.7.1.40
   H+-c0 + Phosphoenolpyruvate-c0 + dGDP-c0 -> Pyruvate-c0 + dGTP-c0  (cytosol)
   Genes: NZ_KI912532_1_320533_321948

33. NTP:pyruvate O2-phosphotransferase, EC 2.7.1.40
   H+-c0 + Phosphoenolpyruvate-c0 + NDP -> Pyruvate-c0 + NTP  (cytosol)
   Genes: NZ_KI912532_1_320533_321948

34. 3-Mercaptolactate:NAD+ oxidoreductase, EC 1.1.1.27
   NAD-c0 + 3-Mercaptolactate <-> H+-c0 + NADH-c0 + Mercaptopyruvate-c0  (cytosol)
   Genes: NZ_KI912532_1_242285_241002 or NZ_KI912532_1_2825652_2827037

35. dATP:D-fructose 6-phosphotransferase, EC 2.7.1.1, 2.7.1.2
   D-Fructose-c0 + dATP-c0 -> H+-c0 + D-fructose-6-phosphate + dADP-c0  (cytosol)
   Genes: NZ_KI912532_1_1518176_1517277

36. dATP:D-mannose 6-phosphotransferase, EC 2.7.1.1, 2.7.1.2
   dATP-c0 + D-Mannose-c0 -> H+-c0 + D-mannose-6-phosphate-c0 + dADP-c0  (cytosol)
   Genes: NZ_KI912532_1_1518176_1517277

37. dATP:D-glucosamine 6-phosphotransferase, EC 2.7.1.1, 2.7.1.2
   dATP-c0 + GLUM-c0 -> H+-c0 + D-Glucosamine phosphate-c0 + dADP-c0  (cytosol)
   Genes: NZ_KI912532_1_1518176_1517277

38. dATP:D-glucose 6-phosphotransferase, EC 2.7.1.1, 2.7.1.2
   dATP-c0 + alpha-D-Glucose-c0 -> H+-c0 + dADP-c0 + alpha-D-Glucose 6-phosphate-c0  (cytosol)
   Genes: NZ_KI912532_1_1518176_1517277

39. alpha-D-Glucose 6-phosphate ketol-isomerase, EC 5.3.1.9
   alpha-D-Glucose 6-phosphate-c0 <-> beta-D-Fructose 6-phosphate-c0  (cytosol)
   Genes: NZ_KI912532_1_1506005_1504437

40. dATP:D-glucose 6-phosphotransferase, EC 2.7.1.1, 2.7.1.2
   dATP-c0 + beta-D-Glucose -> H+-c0 + dADP-c0 + beta-D-Glucose 6-phosphate-c0  (cytosol)
   Genes: NZ_KI912532_1_1518176_1517277

41. dATP:D-fructose 6-phosphotransferase, EC 2.7.1.1, 2.7.1.2
   D-Fructose-c0 + dATP-c0 -> H+-c0 + dADP-c0 + beta-D-Fructose 6-phosphate-c0  (cytosol)
   Genes: NZ_KI912532_1_1518176_1517277

42. dATP:D-mannose 6-phosphotransferase, EC 2.7.1.1, 2.7.1.2
   dATP-c0 + ALPHA-D-MANNOSE -> H+-c0 + D-mannose-6-phosphate-c0 + dADP-c0  (cytosol)
   Genes: NZ_KI912532_1_1518176_1517277

43. dATP:D-mannose 6-phosphotransferase, EC 2.7.1.1, 2.7.1.2
   dATP-c0 + beta-D-Mannose -> H+-c0 + D-mannose-6-phosphate-c0 + dADP-c0  (cytosol)
   Genes: NZ_KI912532_1_1518176_1517277

44. dATP:D-glucosamine 6-phosphotransferase, EC 2.7.1.1, 2.7.1.2
   dATP-c0 + beta-D-Glucosamine -> H+-c0 + D-Glucosamine phosphate-c0 + dADP-c0  (cytosol)
   Genes: NZ_KI912532_1_1518176_1517277

45. ITP:D-fructose 6-phosphotransferase, EC 2.7.1.1, 2.7.1.2
   ITP-c0 + D-Fructose-c0 -> H+-c0 + IDP-c0 + D-fructose-6-phosphate  (cytosol)
   Genes: NZ_KI912532_1_1518176_1517277

46. ITP:D-mannose 6-phosphotransferase, EC 2.7.1.1, 2.7.1.2
   ITP-c0 + D-Mannose-c0 -> H+-c0 + IDP-c0 + D-mannose-6-phosphate-c0  (cytosol)
   Genes: NZ_KI912532_1_1518176_1517277

47. ITP:D-glucosamine 6-phosphotransferase, EC 2.7.1.1, 2.7.1.2
   ITP-c0 + GLUM-c0 -> H+-c0 + IDP-c0 + D-Glucosamine phosphate-c0  (cytosol)
   Genes: NZ_KI912532_1_1518176_1517277

48. ITP:D-glucose 6-phosphotransferase, EC 2.7.1.1, 2.7.1.2
   ITP-c0 + alpha-D-Glucose-c0 -> H+-c0 + IDP-c0 + alpha-D-Glucose 6-phosphate-c0  (cytosol)
   Genes: NZ_KI912532_1_1518176_1517277

49. ITP:D-glucose 6-phosphotransferase, EC 2.7.1.1, 2.7.1.2
   ITP-c0 + beta-D-Glucose -> H+-c0 + IDP-c0 + beta-D-Glucose 6-phosphate-c0  (cytosol)
   Genes: NZ_KI912532_1_1518176_1517277

50. ITP:D-fructose 6-phosphotransferase, EC 2.7.1.1, 2.7.1.2
   ITP-c0 + D-Fructose-c0 -> H+-c0 + IDP-c0 + beta-D-Fructose 6-phosphate-c0  (cytosol)
   Genes: NZ_KI912532_1_1518176_1517277

51. ITP:D-mannose 6-phosphotransferase, EC 2.7.1.1, 2.7.1.2
   ITP-c0 + ALPHA-D-MANNOSE -> H+-c0 + IDP-c0 + D-mannose-6-phosphate-c0  (cytosol)
   Genes: NZ_KI912532_1_1518176_1517277

52. ITP:D-mannose 6-phosphotransferase, EC 2.7.1.1, 2.7.1.2
   ITP-c0 + beta-D-Mannose -> H+-c0 + IDP-c0 + D-mannose-6-phosphate-c0  (cytosol)
   Genes: NZ_KI912532_1_1518176_1517277

53. ITP:D-glucosamine 6-phosphotransferase, EC 2.7.1.1, 2.7.1.2
   ITP-c0 + beta-D-Glucosamine -> H+-c0 + IDP-c0 + D-Glucosamine phosphate-c0  (cytosol)
   Genes: NZ_KI912532_1_1518176_1517277

54. ATP:D-fructose 6-phosphotransferase, EC 2.7.1.4
   ATP-c0 + D-Fructose-c0 -> H+-c0 + ADP-c0 + D-fructose-6-phosphate  (cytosol)
   Genes: NZ_KI912532_1_1518176_1517277 or NZ_KI912532_1_839601_840488

55. ATP:D-mannose 6-phosphotransferase, EC 2.7.1.7
   ATP-c0 + D-Mannose-c0 -> H+-c0 + ADP-c0 + D-mannose-6-phosphate-c0  (cytosol)
   Genes: NZ_KI912532_1_1518176_1517277 or NZ_KI912532_1_839601_840488

56. ATP:beta-D-glucose 6-phosphotransferase, EC 2.7.1.1, 2.7.1.2
   ATP-c0 + beta-D-Glucose -> H+-c0 + ADP-c0 + beta-D-Glucose 6-phosphate-c0  (cytosol)
   Genes: NZ_KI912532_1_1518176_1517277

57. ATP:D-glucosamine 6-phosphotransferase, EC 2.7.1.1, 2.7.1.2
   ATP-c0 + GLUM-c0 -> H+-c0 + ADP-c0 + D-Glucosamine phosphate-c0  (cytosol)
   Genes: NZ_KI912532_1_1518176_1517277

58. ATP:D-fructose 6-phosphotransferase, EC 2.7.1.4
   ATP-c0 + D-Fructose-c0 -> H+-c0 + ADP-c0 + beta-D-Fructose 6-phosphate-c0  (cytosol)
   Genes: NZ_KI912532_1_1518176_1517277 or NZ_KI912532_1_839601_840488

59. ATP:D-mannose 6-phosphotransferase, EC 2.7.1.1, 2.7.1.2
   ATP-c0 + ALPHA-D-MANNOSE -> H+-c0 + ADP-c0 + D-mannose-6-phosphate-c0  (cytosol)
   Genes: NZ_KI912532_1_1518176_1517277

60. ATP:D-mannose 6-phosphotransferase, EC 2.7.1.1, 2.7.1.2
   ATP-c0 + beta-D-Mannose -> H+-c0 + ADP-c0 + D-mannose-6-phosphate-c0  (cytosol)
   Genes: NZ_KI912532_1_1518176_1517277

61. ATP:alpha-D-glucose 6-phosphotransferase, EC 2.7.1.1, 2.7.1.2
   ATP-c0 + alpha-D-Glucose-c0 -> H+-c0 + ADP-c0 + alpha-D-Glucose 6-phosphate-c0  (cytosol)
   Genes: NZ_KI912532_1_1518176_1517277

62. ATP:D-glucosamine 6-phosphotransferase, EC 2.7.1.1, 2.7.1.2
   ATP-c0 + beta-D-Glucosamine -> H+-c0 + ADP-c0 + D-Glucosamine phosphate-c0  (cytosol)
   Genes: NZ_KI912532_1_1518176_1517277

63. ATP:D-fructose 6-phosphotransferase, EC 2.7.1.4
   ATP-c0 + beta-D-Fructose-c0 -> H+-c0 + ADP-c0 + beta-D-Fructose 6-phosphate-c0  (cytosol)
   Genes: NZ_KI912532_1_1518176_1517277 or NZ_KI912532_1_839601_840488

64. 2-Phospho-D-glycerate 2,3-phosphomutase, EC 5.4.2.12
   2-Phospho-D-glycerate-c0 <-> 3-Phosphoglycerate-c0  (cytosol)
   Genes: NZ_KI912532_1_602523_600925

65. 3-Phospho-D-erythronate hydro-lyase, EC 4.2.1.11
   3-Phospho-D-erythronate <-> H2O-c0 + Phosphoenol-4-deoxy-3-tetrulosonate  (cytosol)
   Genes: NZ_KI912532_1_2787620_2786340

66. Ribulose Phosphate 3 Epimerase, EC 5.1.3.1
   L-ribulose-5-phosphate-c0 <-> L-Xylulose 5-phosphate-c0  (cytosol)
   Genes: NZ_KI912532_1_1704640_1705329

Subsystem: BIFIDOSHUNT2